One subsystem of 16bestgem Ectocarpus sp6 SP, a genome-scale metabolic model of Ectocarpus: 6 reactions and 50 genes.

1. acetyl-CoA:S-substituted L-cysteine N-acetyltransferase
   acetyl-CoA + an L-cysteine-S-conjugate → a mercapturate + CoA + H+  (cytosol)
   Genes: Ecto_sp6_S_contig50_13422_1 and Ecto_sp6_S_contig336_10077_1

2. GSHTRAN-RXN
   glutathione + RX → a glutathione-S-conjugate + Halide  (cytosol)
   Genes: (Ecto_sp6_S_contig92_18392_1) or (Ecto_sp6_S_contig6_14650_1) or (Ecto_sp6_S_contig14_3547_1 and Ecto_sp6_S_contig14_3546_1) or (Ecto_sp6_S_contig52_13739_1 and Ecto_sp6_S_contig30_9187_1) or (Ecto_sp6_S_contig81_17356_1) or (Ecto_sp6_S_contig166_4724_1 and Ecto_sp6_S_contig166_4726_1 and Ecto_sp6_S_contig166_4716_1 and Ecto_sp6_S_contig102_828_1 and Ecto_sp6_S_contig166_4725_1 and Ecto_sp6_S_contig332_10071_1 and Ecto_sp6_S_contig166_4717_1 and Ecto_sp6_S_contig166_4722_1 and Ecto_sp6_S_contig332_10069_1) or (Ecto_sp6_S_contig2_6079_1) or (Ecto_sp6_S_contig56_14169_1) or (Ecto_sp6_S_contig136_3257_1) or (Ecto_sp6_S_contig27_8150_1) or (Ecto_sp6_S_contig178_5122_1) or (Ecto_sp6_S_contig18_5163_1) or (Ecto_sp6_S_contig138_3339_1) or (Ecto_sp6_S_contig2_5774_1) or (Ecto_sp6_S_contig3_8879_1) or (Ecto_sp6_S_contig49_13012_1) or (Ecto_sp6_S_contig26_7913_1) or (Ecto_sp6_S_contig16_4533_1) or (Ecto_sp6_S_contig1_49_1) or (Ecto_sp6_S_contig144_3788_1) or (Ecto_sp6_S_contig83_17489_1) or (Ecto_sp6_S_contig166_4724_1 and Ecto_sp6_S_contig92_18392_1 and Ecto_sp6_S_contig30_9187_1 and Ecto_sp6_S_contig166_4726_1 and Ecto_sp6_S_contig166_4716_1 and Ecto_sp6_S_contig102_828_1 and Ecto_sp6_S_contig16_4533_1 and Ecto_sp6_S_contig166_4725_1 and Ecto_sp6_S_contig332_10071_1 and Ecto_sp6_S_contig166_4717_1 and Ecto_sp6_S_contig166_4722_1 and Ecto_sp6_S_contig52_13739_1 and Ecto_sp6_S_contig332_10069_1) or (Ecto_sp6_S_contig6_14771_1) or (Ecto_sp6_S_contig3_8879_1 and Ecto_sp6_S_contig81_17356_1) or (Ecto_sp6_S_contig40_11715_1) or (Ecto_sp6_S_contig29_8666_1) or (Ecto_sp6_S_contig33_9896_1) or (Ecto_sp6_S_contig14_3546_1) or (Ecto_sp6_S_contig166_4716_1) or (Ecto_sp6_S_contig166_4724_1) or (Ecto_sp6_S_contig14_3547_1) or (Ecto_sp6_S_contig166_4722_1 and Ecto_sp6_S_contig332_10071_1) or (Ecto_sp6_S_contig30_9187_1) or (Ecto_sp6_S_contig52_13739_1) or (Ecto_sp6_S_contig17_4799_1) or (Ecto_sp6_S_contig166_4726_1 and Ecto_sp6_S_contig102_828_1 and Ecto_sp6_S_contig166_4725_1 and Ecto_sp6_S_contig166_4717_1 and Ecto_sp6_S_contig332_10069_1) or (Ecto_sp6_S_contig166_4726_1 and Ecto_sp6_S_contig102_828_1 and Ecto_sp6_S_contig166_4725_1 and Ecto_sp6_S_contig332_10069_1) or (Ecto_sp6_S_contig166_4717_1) or (Ecto_sp6_S_contig42_12032_1) or (Ecto_sp6_S_contig166_4726_1 and Ecto_sp6_S_contig102_828_1 and Ecto_sp6_S_contig166_4716_1 and Ecto_sp6_S_contig166_4725_1 and Ecto_sp6_S_contig166_4717_1 and Ecto_sp6_S_contig332_10069_1) or (Ecto_sp6_S_contig43_12250_1) or (Ecto_sp6_S_contig39_11071_1)

3. RXN-6641
   H2O + a glutathione-S-conjugate → an (L-cysteinylglycine)-S-conjugate + L-glutamate  (cytosol)
   Genes: Ecto_sp6_S_contig125_2421_1

4. TRANS-RXN-358
   a glutathione-S-conjugate [cytosol] + ATP [cytosol] + H2O [cytosol] → a glutathione-S-conjugate [extracellular] + ADP [cytosol] + phosphate [cytosol] + H+ [cytosol]
   Genes: (Ecto_sp6_S_contig99_18871_1 and Ecto_sp6_S_contig148_3922_1) or (Ecto_sp6_S_contig11_1359_1) or (Ecto_sp6_S_contig99_18870_1 and Ecto_sp6_S_contig99_18869_1) or (Ecto_sp6_S_contig220_6979_1)

5. RXN-15124
   2-aminoprop-2-enoate → 2-iminopropanoate  (cytosol)

6. RXN-15127
   2-iminopropanoate + H2O → pyruvate + ammonium  (cytosol)
   Genes: (Ecto_sp6_S_contig189_5386_1) or (Ecto_sp6_S_contig75_16571_1)

Genes: Ecto_sp6_S_contig50_13422_1, Ecto_sp6_S_contig336_10077_1, Ecto_sp6_S_contig92_18392_1, Ecto_sp6_S_contig6_14650_1, Ecto_sp6_S_contig14_3547_1, Ecto_sp6_S_contig14_3546_1, Ecto_sp6_S_contig52_13739_1, Ecto_sp6_S_contig30_9187_1, Ecto_sp6_S_contig81_17356_1, Ecto_sp6_S_contig166_4724_1, Ecto_sp6_S_contig166_4726_1, Ecto_sp6_S_contig166_4716_1, Ecto_sp6_S_contig102_828_1, Ecto_sp6_S_contig166_4725_1, Ecto_sp6_S_contig332_10071_1, Ecto_sp6_S_contig166_4717_1, Ecto_sp6_S_contig166_4722_1, Ecto_sp6_S_contig332_10069_1, Ecto_sp6_S_contig2_6079_1, Ecto_sp6_S_contig56_14169_1, Ecto_sp6_S_contig136_3257_1, Ecto_sp6_S_contig27_8150_1, Ecto_sp6_S_contig178_5122_1, Ecto_sp6_S_contig18_5163_1, Ecto_sp6_S_contig138_3339_1, Ecto_sp6_S_contig2_5774_1, Ecto_sp6_S_contig3_8879_1, Ecto_sp6_S_contig49_13012_1, Ecto_sp6_S_contig26_7913_1, Ecto_sp6_S_contig16_4533_1, Ecto_sp6_S_contig1_49_1, Ecto_sp6_S_contig144_3788_1, Ecto_sp6_S_contig83_17489_1, Ecto_sp6_S_contig6_14771_1, Ecto_sp6_S_contig40_11715_1, Ecto_sp6_S_contig29_8666_1, Ecto_sp6_S_contig33_9896_1, Ecto_sp6_S_contig17_4799_1, Ecto_sp6_S_contig42_12032_1, Ecto_sp6_S_contig43_12250_1, Ecto_sp6_S_contig39_11071_1, Ecto_sp6_S_contig189_5386_1, Ecto_sp6_S_contig75_16571_1, Ecto_sp6_S_contig125_2421_1, Ecto_sp6_S_contig99_18871_1, Ecto_sp6_S_contig148_3922_1, Ecto_sp6_S_contig11_1359_1, Ecto_sp6_S_contig99_18870_1, Ecto_sp6_S_contig99_18869_1, Ecto_sp6_S_contig220_6979_1

Subsystem: glutathione-mediated detoxification I